One subsystem of Model Exported from COBRA Toolbox (emilpaulitz/PCM), a genome-scale metabolic model of an organism or community that the file does not name: 21 reactions and 5 genes.

reaction | equation | compartment | EC | gene rule | PMID
2-Formamido-5-phospo-ribosyl acetamide cyclo-ligase | Adenosine 5-triphosphate + 5-phosphoribosyl-N-formyl glycineamidine + 2.39708 prot_G00704 => Adenosine 5-diphosphate + Orthophosphate + H+, proton + 5-Aminoimidazole ribonucleotide | chloroplast | 6.3.3.1 | ATAre_6_3G50160 | -
thiamin diphosphate phosphohydrolase (reversible) | Orthophosphate + H+, proton + Thiamin monophosphate + 0.44804 prot_standard => H2O, water + ThPP, Thiamine pyrophosphate | chloroplast | 3.6.1.15 | - | -
thiamin diphosphate phosphohydrolase | H2O, water + ThPP, Thiamine pyrophosphate + 0.44804 prot_standard => Orthophosphate + H+, proton + Thiamin monophosphate | chloroplast | 3.6.1.15 | - | -
2-methyl-4-amino-5-hydroxymethylpyrimidine-diphosphate:4-methyl-5-(2-phosphoethyl)-thiazole 2-methyl-4-aminopyridine-5-methenyltransferase | H+, proton + 4-Methyl-5-(2-phosphooxyethyl)thiazole + 4-Amino-5-hydroxymethyl-2-methylpyrimidine diphosphate + 3.98039 prot_Q5M731 => Diphosphate, Pyrophosphate + Thiamin monophosphate | chloroplast | 2.5.1.3 | At1g22940 | -
2-methyl-4-amino-5-hydroxymethylpyrimidine-diphosphate:2-(2-carboxy-4-methylthiazol-5-yl)ethyl phosphate 2-methyl-4-aminopyrimidine-5-methenyltransferase (reversible) | Diphosphate, Pyrophosphate + H+, proton + Thiamin monophosphate + CO2, carbon dioxide + 3.98039 prot_Q5M731 => 4-Amino-5-hydroxymethyl-2-methylpyrimidine diphosphate + 2-(2-Carboxy-4-methylthiazol-5-yl)ethyl phosphate | chloroplast | 2.5.1.3 | At1g22940 | -
2-methyl-4-amino-5-hydroxymethylpyrimidine-diphosphate:2-(2-carboxy-4-methylthiazol-5-yl)ethyl phosphate 2-methyl-4-aminopyrimidine-5-methenyltransferase | 4-Amino-5-hydroxymethyl-2-methylpyrimidine diphosphate + 2-(2-Carboxy-4-methylthiazol-5-yl)ethyl phosphate + 3.98039 prot_Q5M731 => Diphosphate, Pyrophosphate + H+, proton + Thiamin monophosphate + CO2, carbon dioxide | chloroplast | 2.5.1.3 | At1g22940 | -
ATP:4-amino-5-hydroxymethyl-2-methylpyrimidine 5-phosphotransferase | Adenosine 5-triphosphate + H+, proton + 4-Amino-5-hydroxymethyl-2-methylpyrimidine + 344.525 prot_Q5M731 => Adenosine 5-diphosphate + 4-Amino-2-methyl-5-(phosphooxymethyl)pyrimidine | chloroplast | 2.7.1.49 | At1g22940 | -
5-amino-1-(5-phospho-D-ribosyl)imidazole formate-lyase (decarboxylating, 4-amino-2-methyl-5-phosphomethylpyrimidine-forming) (reversible) | Formate + L-Methionine + H+, proton + CO + 4-Amino-2-methyl-5-(phosphooxymethyl)pyrimidine + 5'-Deoxyadenosine + 0.991049 prot_O82392 => 5-Aminoimidazole ribonucleotide + S-Adenosylmethionine | chloroplast | 4.1.99.17 | At2g29630 | -
5-amino-1-(5-phospho-D-ribosyl)imidazole formate-lyase (decarboxylating, 4-amino-2-methyl-5-phosphomethylpyrimidine-forming) | 5-Aminoimidazole ribonucleotide + S-Adenosylmethionine + 1.45132 prot_O82392 => Formate + L-Methionine + H+, proton + CO + 4-Amino-2-methyl-5-(phosphooxymethyl)pyrimidine + 5'-Deoxyadenosine | chloroplast | 4.1.99.17 | At2g29630 | -
NAD+:glycine ADP-D-ribosyltransferase (dehydroalanine-producing) | Glycine + H+, proton + [Protein]-L-cysteine + NAD+ + 1.22095 prot_Q38814 => 3 H2O, water + Nicotinamide + ADP-5-ethyl-4-methylthiazole-2-carboxylate + [Protein]-dehydroalanine | chloroplast | 2.4.2.60 | At5g54770 | -
thiamin hydrolase | H2O, water + Thiamine + 0.44804 prot_standard => H+, proton + 4-Amino-5-hydroxymethyl-2-methylpyrimidine + 5-(2-Hydroxyethyl)-4-methylthiazole | chloroplast | 3.5.99.2 | - | -
(reversible) | Adenosine 5-monophosphate + 2 H+, proton + 2-(2-Carboxy-4-methylthiazol-5-yl)ethyl phosphate + 0.730471 prot_Q38814 => H2O, water + ADP-5-ethyl-4-methylthiazole-2-carboxylate | chloroplast | - | At5g54770 | -
thiamin monophosphate phosphohydrolase | H2O, water + Thiamin monophosphate + 0.44804 prot_standard => Orthophosphate + Thiamine | chloroplast | 3.1.3.1, 3.1.3.100, 3.1.3.2 | - | -
ATP:thiamine diphosphotransferase | Adenosine 5-triphosphate + Thiamine + 0.44804 prot_standard => Adenosine 5-monophosphate + ThPP, Thiamine pyrophosphate + H+, proton | chloroplast | 2.7.6.2 | - | -
unknown reaction; added to make thiamine phostphate biosynthesis possible | H+, proton + [Protein]-dehydroalanine + Hydrosulfide + 0.44804 prot_standard => [Protein]-L-cysteine | chloroplast | - | - | -
R10711 | H2O, water + ADP-5-ethyl-4-methylthiazole-2-carboxylate + 1.21148 prot_Q38814 => Adenosine 5-monophosphate + 2 H+, proton + 2-(2-Carboxy-4-methylthiazol-5-yl)ethyl phosphate | chloroplast | - | At5g54770 | -
ATP:4-methyl-5-(2-hydroxyethyl)thiazole 2-phosphotransferase | Adenosine 5-triphosphate + 5-(2-Hydroxyethyl)-4-methylthiazole + 0.44804 prot_standard => Adenosine 5-diphosphate + H+, proton + 4-Methyl-5-(2-phosphooxyethyl)thiazole | chloroplast | 2.7.1.50 | - | -
ATP:4-amino-2-methyl-5-phosphomethylpyrimidine phosphotransferase | Adenosine 5-triphosphate + 4-Amino-2-methyl-5-(phosphooxymethyl)pyrimidine + 0.44804 prot_standard => Adenosine 5-diphosphate + 2 H+, proton + 4-Amino-5-hydroxymethyl-2-methylpyrimidine diphosphate | chloroplast | 2.7.4.7 | - | -
ATP:thiamin-phosphate phosphotransferase | Adenosine 5-triphosphate + Thiamin monophosphate + 0.44804 prot_standard => Adenosine 5-diphosphate + ThPP, Thiamine pyrophosphate | chloroplast | 2.7.4.16 | - | -
L-cysteine:[enzyme]-cysteine sulfurtransferase | Cysteine + [Enzyme]-cysteine + 0.779852 prot_G00250 => L-Alanine + [Enzyme]-S-sulfanylcysteine | chloroplast | 2.8.1.7 | ATAre_6_1G17280 | -
L-cysteine:[enzyme]-cysteine sulfurtransferase (reversible) | L-Alanine + [Enzyme]-S-sulfanylcysteine + 0.779852 prot_G00250 => Cysteine + [Enzyme]-cysteine | chloroplast | 2.8.1.7 | ATAre_6_1G17280 | -

Genes: ATAre_6_3G50160, At1g22940, At2g29630, ATAre_6_1G17280, At5g54770

Subsystem: Thiamine metabolism